One subsystem of Model Exported from COBRA Toolbox (emilpaulitz/PCM), a genome-scale metabolic model of an organism or community that the file does not name: 3 reactions and 3 genes.

1. (spontaneous)
   L-glutamic <-> H2O, water + H+, proton + (S)-1-pyrroline-5-carboxylate  (chloroplast)

2. L-arginine amidinohydrolase, EC 3.5.3.1
   H2O, water + L-Arginine <-> L-Ornithine + Urea  (chloroplast)
   Genes: lcl_NC_015438.3_prot_NP_001233851.1_2326 or lcl_NC_015438.3_prot_NP_001234578.1_2324 or lcl_NC_015438.3_prot_XP_025884665.1_2325
   Note: Imported from aragem model, gpr from Uniprot

3. L-ornithine:2-oxo-acid aminotransferase, EC 2.6.1.13
   alpha-Ketoglutarate, 2-Oxoglutarate + L-Ornithine + H+, proton <-> Glutamate + L-glutamic  (chloroplast)
   Note: Evidence and GPR from Uniprot or BRENDA

Genes: lcl_NC_015438.3_prot_NP_001233851.1_2326, lcl_NC_015438.3_prot_NP_001234578.1_2324, lcl_NC_015438.3_prot_XP_025884665.1_2325

Subsystem: MetaCyc:L-Ndelta-acetylornithine biosynthesis